Ether lipid metabolism - Alteromonas mediterranea U4
KEGG pathway amal00565
Organism: Alteromonas mediterranea U4 (Prokaryotes > Bacteria > other Gammaproteobacteria > Alteromonas)
Genes are placed on KEGG's reference pathway by orthology. The organism may not use every step.
Class: Metabolism > Lipid metabolism

## Reactions
- O-1-Alk-1-enyl-2-acyl-sn-glycero-3-phosphoethanolamine => 1-(1-Alkenyl)-sn-glycero-3-phosphoethanolamine. O-1-Alk-1-enyl-2-acyl-sn-glycero-3-phosphoethanolamine + H2O <=> 1-(1-Alkenyl)-sn-glycero-3-phosphoethanolamine + Carboxylate (R07379, EC 3.1.1.4). Catalysed by phospholipase A1/A2: I607_12910; TAG lipase / steryl ester hydrolase / phospholipase A2 / LPA acyltransferase: I607_12140.
- O-1-Alk-1-enyl-2-acyl-sn-glycero-3-phosphoethanolamine => 2-Acyl-1-(1-alkenyl)-sn-glycero-3-phosphate. O-1-Alk-1-enyl-2-acyl-sn-glycero-3-phosphoethanolamine + H2O <=> 2-Acyl-1-(1-alkenyl)-sn-glycero-3-phosphate + Ethanolamine (R07385, EC 3.1.4.4). Catalysed by phospholipase D1/2: I607_15880.
- 1-Radyl-2-acyl-sn-glycero-3-phosphocholine => 1-Organyl-2-lyso-sn-glycero-3-phosphocholine. 1-Radyl-2-acyl-sn-glycero-3-phosphocholine + H2O <=> 1-Organyl-2-lyso-sn-glycero-3-phosphocholine + Carboxylate (R07387, EC 3.1.1.4). Catalysed by phospholipase A1/A2: I607_12910; TAG lipase / steryl ester hydrolase / phospholipase A2 / LPA acyltransferase: I607_12140.
